Path2Models BMID000000140744: Reactions with no subsystem (part 2 of 4)
Organism: Pasteurella multocida 36950
650 reactions and 374 genes.

reaction | equation | compartment | EC | gene rule | PMID
MNXR37881_i | CO(2) + a 3-oxo-octanoyl-[acp] + holo-[acyl-carrier protein] ⇌ a malonyl-[acp] + a hexanoyl-[acp] | intracellular | 2.3.1.41 | - | -
MNXR37880_i | CO(2) + a 3-oxo-hexanoyl-[acp] + holo-[acyl-carrier protein] ⇌ a butyryl-[acp] + a malonyl-[acp] | intracellular | 2.3.1.41 | - | -
MNXR23948_i | H(+) + NADH(2-) + a crotonyl-[acp] ⇌ a butyryl-[acp] + NAD(+) | intracellular | 1.3.1.9 | - | -
MNXR23949_i | H(+) + NADH(2-) + a trans hex-2-enoyl-[acp] ⇌ a hexanoyl-[acp] + NAD(+) | intracellular | 1.3.1.9 | - | -
MNXR37190_i | H(+) + NADH(2-) + beta-D-fructofuranose 6-phosphate(2-) ⇌ NAD(+) + D-mannitol 1-phosphate | intracellular | 1.1.1.17 | MetaCyc_GJSX_92_MONOMER | -
MNXR7315_i: NADH:trimethylamine-N-oxide oxidoreductase | H2O + trimethylamine + NAD(+) ⇌ 2 H(+) + NADH(2-) + trimethylamine N-oxide | intracellular | 1.6.6.9, 1.7.2.3 | MetaCyc_GJSX_590_MONOMER or MetaCyc_GJSX_1523_MONOMER | -
MNXR22349_i | NADH(2-) + H2O ⇌ (6R)-6beta-hydroxy-1,4,5,6-tetrahydronicotinamide adenine dinucleotide | intracellular | - | - | -
MNXR22348_i | NADH(2-) + H2O ⇌ (6S)-6beta-hydroxy-1,4,5,6-tetrahydronicotinamide adenine dinucleotide | intracellular | - | - | -
MNXR3068_i | D-threo-isocitrate(3-) + NAD(+) ⇌ NADH(2-) + CO(2) + 2-oxoglutarate | intracellular | 1.1.1.286, 1.1.1.41 | MetaCyc_GJSX_1852_MONOMER | -
MNXR9564_i | H(+) + N(omega)-hydroxyarginine + CO(2) + succinate(2-) ⇌ 2-oxoglutarate + dioxygen + L-argininium(1+) | intracellular | 1.14.11.34 | - | -
MNXR3069_i | D-threo-isocitrate(3-) + NADP(+) ⇌ CO(2) + 2-oxoglutarate + NADPH | intracellular | 1.1.1.42 | MetaCyc_GJSX_1852_MONOMER | -
MNXR33709_i: L-Lysine:2-oxoglutarate 6-aminotransferase | 2-oxoglutarate + L-lysinium(1+) ⇌ allysine zwitterion + L-glutamate | intracellular | 2.6.1.36 | - | -
MNXR38010_i | ATP + alpha-N-peptidyl-L-glutamate + L-glutamate ⇌ a [protein] α-L-glu-α-L-glu + ADP + phosphate | intracellular | 6.3.2.- | MetaCyc_GJSX_897_MONOMER | -
MNXR37935_i | a 5,10-methylene-tetrahydrofolate + ATP + L-glutamate ⇌ a 5,10-methylene-tetrahydrofolate + ADP + phosphate | intracellular | 6.3.2.17 | MetaCyc_GJSX_692_MONOMER | -
MNXR37110_i | ATP + an N10-formyl-tetrahydrofolate + L-glutamate ⇌ ADP + an N10-formyl-tetrahydrofolate + phosphate | intracellular | 6.3.2.17 | MetaCyc_GJSX_692_MONOMER | -
MNXR37108_i | a tetrahydrofolate-glutamate + ATP + L-glutamate ⇌ a tetrahydrofolate-glutamate + ADP + phosphate | intracellular | 6.3.2.17 | MetaCyc_GJSX_692_MONOMER | -
MNXR33700_i: dTDP-4-amino-4,6-dideoxy-D-galactose:2-oxoglutarate aminotransferase | dTDP-4-amino-4,6-dideoxy-D-galactose + 2-oxoglutarate ⇌ dTDP-4-dehydro-6-deoxy-alpha-D-glucose + L-glutamate | intracellular | 2.6.1.-, 2.6.1.59 | - | -
MNXR22886_i | H(+) + 3-methyl-2-oxobutanoate ⇌ CO(2) + isobutyraldehyde | intracellular | 4.1.1.72 | - | -
MNXR22890_i | H(+) + NADH(2-) + isobutyraldehyde ⇌ isobutanol + NAD(+) | intracellular | 1.1.1.1 | MetaCyc_GJSX_1150_MONOMER | -
MNXR5767_i | H(+) + NADH(2-) + oxalatosuccinate(3-) ⇌ D-threo-isocitrate(3-) + NAD(+) | intracellular | 1.1.1.-, 1.1.1.41 | MetaCyc_GJSX_1852_MONOMER | -
MNXR5632_i | H(+) + oxalatosuccinate(3-) + NADPH ⇌ D-threo-isocitrate(3-) + NADP(+) | intracellular | 1.1.1.-, 1.1.1.42 | MetaCyc_GJSX_1852_MONOMER | -
MNXR444_i | H2O + cis-aconitate(3-) ⇌ D-threo-isocitrate(3-) | intracellular | 4.2.1.3 | - | -
RXN-14047 | citrate ⇌ D-threo-isocitrate(3-) | intracellular | - | MetaCyc_GJSX_1095_MONOMER | -
MNXR22677_i | H(+) + N-acetyl-L-2-aminoadipate 6-phosphate + NADPH ⇌ N-acetyl-L-2-aminoadipate semialdehyde + NADP(+) + phosphate | intracellular | - | MetaCyc_GJSX_33_MONOMER | -
MNXR20718_i | an oxidized nitroaromatic compound + NADPH ⇌ a reduced nitroaromatic compound + NADP(+) | intracellular | 1.-.-.- | MetaCyc_GJSX_793_MONOMER | -
MNXR61445_i | H(+) + a 2-oxocarboxylate + NADPH ⇌ NADP(+) + a D-2-hydroxyacid | intracellular | 1.1.1.272 | MetaCyc_GJSX_2133_MONOMER | -
RXN-14014 | (4S)-4-hydroxy-2,3,4,5-tetrahydro-(2S)-dipicolinate + NADPH + H(+) ⇌ (S)-2,3,4,5-tetrahydrodipicolinate(2-) + NADP(+) + H2O | intracellular | - | MetaCyc_GJSX_786_MONOMER | -
MNXR64079_i | H(+) + a cis,cis-delta17,29-3-oxo-C48:2-[acp] + NADPH ⇌ a cis,cis-delta17,29-3-hydroxyC48:2-[acp] + NADP(+) | intracellular | 1.1.1.100 | MetaCyc_GJSX_1400_MONOMER | -
MNXR64035_i | H(+) + a cis-delta9-3-oxo-C28:1-[acp] + NADPH ⇌ a cis-delta9-3-hydroxyC28:1-[acp] + NADP(+) | intracellular | 1.1.1.100 | MetaCyc_GJSX_1400_MONOMER | -
MNXR64021_i | H(+) + a cis-delta11-3-oxo-C30:1-[acp] + NADPH ⇌ a cis-delta11-3-hydroxyC30:1-[acp] + NADP(+) | intracellular | 1.1.1.100 | MetaCyc_GJSX_1400_MONOMER | -
MNXR23882_i | H(+) + NADPH + a 3-oxo-palmitoyl-[acp] ⇌ an (R)-3-hydroxypalmitoyl-[acp] + NADP(+) | intracellular | 1.1.1.100 | MetaCyc_GJSX_1400_MONOMER | -
MNXR20008_i | H2O + a trans hexadecenoyl-[acp] ⇌ an (R)-3-hydroxypalmitoyl-[acp] | intracellular | 4.2.1.59 | - | -
MNXR64043_i | H(+) + a cis-delta21-3-oxo-C40:1-[acp] + NADPH ⇌ a cis-delta21-3-hydroxyC40:1-[acp] + NADP(+) | intracellular | 1.1.1.100 | MetaCyc_GJSX_1400_MONOMER | -
MNXR64012_i | H(+) + a cis-delta19-3-oxo-C38:1-[acp] + NADPH ⇌ a cis-delta19-3-hydroxyC38:1-[acp] + NADP(+) | intracellular | 1.1.1.100 | MetaCyc_GJSX_1400_MONOMER | -
MNXR64031_i | H(+) + a cis,cis-delta13,25-3-oxo-C44:2-[acp] + NADPH ⇌ a cis,cis-delta13,25-3-hydroxyC44:2-[acp] + NADP(+) | intracellular | 1.1.1.100 | MetaCyc_GJSX_1400_MONOMER | -
MNXR24132_i | H(+) + a trans-Δ3-cis-Δ5-dodecenoyl-[acp] + NADPH ⇌ a cis-Δ5-dodecenoyl-[acp] + NADP(+) | intracellular | 1.3.1.10 | - | -
MNXR37315_i | a 3-oxo-cis-Δ7-tetradecenoyl-[acp] + CO(2) + holo-[acyl-carrier protein] ⇌ a cis-Δ5-dodecenoyl-[acp] + a malonyl-[acp] | intracellular | 2.3.1.41 | - | -
MNXR47463_i | CO(2) + an acetoacetyl-[acp] + holo-[acyl-carrier protein] ⇌ acetyl-[acyl-carrier protein] + a malonyl-[acp] | intracellular | 2.3.1.41 | MetaCyc_GJSX_393_MONOMER or MetaCyc_GJSX_1402_MONOMER | -
MNXR24531_i | CoA + CO(2) + a 3-oxo-behenoyl-[acp] ⇌ icosanoyl-CoA(4-) + a malonyl-[acp] | intracellular | 2.3.1.41 | MetaCyc_GJSX_393_MONOMER or MetaCyc_GJSX_1402_MONOMER | -
MNXR37931_i | a cis-Δ3-decenoyl-[acp] + a malonyl-[acp] ⇌ a 3-oxo-cis-Δ5-dodecenoyl-[acp] + CO(2) + holo-[acyl-carrier protein] | intracellular | - | MetaCyc_GJSX_393_MONOMER or MetaCyc_GJSX_1402_MONOMER | -
MNXR24130_i | H(+) + a 3-oxo-cis-Δ5-dodecenoyl-[acp] + NADPH ⇌ a 3R-hydroxy cis Δ5-dodecenoyl-[acp] + NADP(+) | intracellular | 1.1.1.100 | MetaCyc_GJSX_1400_MONOMER | -
MNXR24131_i | a trans-Δ3-cis-Δ5-dodecenoyl-[acp] + H2O ⇌ a 3R-hydroxy cis Δ5-dodecenoyl-[acp] | intracellular | 4.2.1.59 | - | -
MNXR23892_i | H(+) + a 3-oxo-cis-vaccenoyl-[acp] + NADPH ⇌ a (R)-3-hydroxy-cis-vaccenoyl-[acp] + NADP(+) | intracellular | 1.1.1.100 | MetaCyc_GJSX_1400_MONOMER | -
MNXR23893_i | a (R)-3-hydroxy-cis-vaccenoyl-[acp] ⇌ a cis-vaccen-2-enoyl-[acp] + H2O | intracellular | 4.2.1.59 | - | -
MNXR23894_i | H(+) + a cis-vaccen-2-enoyl-[acp] + NADPH ⇌ a cis-vaccenoyl-[acp] + NADP(+) | intracellular | - | - | -
MNXR37890_i | H(+) + cis-vaccenate + holo-[acyl-carrier protein] ⇌ a cis-vaccenoyl-[acp] + H2O | intracellular | 3.1.2.14 | - | -
MNXR20965_i | H(+) + a 3-oxo-cis-Δ7-tetradecenoyl-[acp] + NADPH ⇌ a 3R-hydroxy cis Δ7-tetradecenoyl-[acp] + NADP(+) | intracellular | 1.1.1.100 | MetaCyc_GJSX_1400_MONOMER | -
MNXR20966_i | a 3R-hydroxy cis Δ7-tetradecenoyl-[acp] ⇌ a trans-Δ3-cis-Δ7-tetradecenoyl-[acp] + H2O | intracellular | 4.2.1.59 | - | -
MNXR20967_i | H(+) + a trans-Δ3-cis-Δ7-tetradecenoyl-[acp] + NADPH ⇌ a cis-Δ7-tetradecenoyl-[acp] + NADP(+) | intracellular | 1.3.1.10 | - | -
MNXR37316_i | a 3-oxo-cis-Δ9-hexadecenoyl-[acp] + CO(2) + holo-[acyl-carrier protein] ⇌ a cis-Δ7-tetradecenoyl-[acp] + a malonyl-[acp] | intracellular | 2.3.1.41 | - | -
MNXR36778_i | a 3-oxo-cis-vaccenoyl-[acp] + CO(2) + holo-[acyl-carrier protein] ⇌ a palmitoleoyl-[acp] + a malonyl-[acp] | intracellular | 2.3.1.179 | - | -
MNXR37888_i | H2O + a palmitoleoyl-[acp] ⇌ H(+) + holo-[acyl-carrier protein] + palmitoleate | intracellular | 3.1.2.14 | - | -
MNXR37413_i | a 3-oxo-pimelyl-[acp] methyl ester + CO(2) + holo-[acyl-carrier protein] ⇌ a glutaryl-[acp] methyl ester + a malonyl-[acp] | intracellular | 2.3.1.41 | - | -
MNXR21508_i | H(+) + an enoylglutaryl-[acp] methyl ester + NADPH ⇌ a glutaryl-[acp] methyl ester + NADP(+) | intracellular | 1.3.1.10 | - | -
MNXR64085_i | H(+) + a cis,cis-delta11,29-3-oxo-C48:2-[acp] + NADPH ⇌ a cis,cis-delta11,29-3-hydroxy C48:2-[acp] + NADP(+) | intracellular | 1.1.1.100 | MetaCyc_GJSX_1400_MONOMER | -
MNXR64074_i | H(+) + a cis,cis-delta21,39-3-oxo-C58:2-[acp] + NADPH ⇌ a cis,cis-delta21,39-3-hydroxyC58:2-[acp] + NADP(+) | intracellular | 1.1.1.100 | MetaCyc_GJSX_1400_MONOMER | -
MNXR64040_i | H(+) + a cis,cis-delta7,19-3-oxo-C38:2-[acp] + NADPH ⇌ a cis,cis-delta7,19-3-hydroxyC38:2-[acp] + NADP(+) | intracellular | 1.1.1.100 | MetaCyc_GJSX_1400_MONOMER | -
MNXR20971_i | H(+) + a trans-Δ3-cis-Δ9-hexadecenoyl-[acp] + NADPH ⇌ NADP(+) + a palmitoleoyl-[acp] | intracellular | 1.3.1.10 | - | -
MNXR21510_i | H(+) + a 3-oxo-pimelyl-[acp] methyl ester + NADPH ⇌ a 3R-hydroxypimelyl-[acp] methyl ester + NADP(+) | intracellular | 1.1.1.100 | MetaCyc_GJSX_1400_MONOMER | -
MNXR21511_i | a 3R-hydroxypimelyl-[acp] methyl ester ⇌ an enoylpimelyl-[acp] methyl ester + H2O | intracellular | 4.2.1.59 | - | -
MNXR64091_i | H(+) + a cis,cis-delta19,31-3-oxo-C50:2-[acp] + NADPH ⇌ a cis,cis-delta19,31-3-hydroxyC50:2-[acp] + NADP(+) | intracellular | 1.1.1.100 | MetaCyc_GJSX_1400_MONOMER | -
MNXR24442_i | NADPH + a 3-oxo-behenoyl-[acp] ⇌ NADP(+) + a (R)-3-hydroxybehenoyl-[acp] | intracellular | 1.1.1.100 | MetaCyc_GJSX_1400_MONOMER | -
MNXR64024_i | H(+) + a cis,cis-delta5,23-3-oxo-C42:2-[acp] + NADPH ⇌ a cis,cis-delta5,23-3-hydroxyC42:2-[acp] + NADP(+) | intracellular | 1.1.1.100 | MetaCyc_GJSX_1400_MONOMER | -
MNXR64017_i | H(+) + a cis,cis-delta15,33-3-oxo-C52:2-[acp] + NADPH ⇌ a cis,cis-delta15,33-3-hydroxy C52:2-[acp] + NADP(+) | intracellular | 1.1.1.100 | MetaCyc_GJSX_1400_MONOMER | -
MNXR64080_i | H(+) + a cis-delta5-3-oxo-C24:1-[acp] + NADPH ⇌ a cis-delta5-3-hydroxyC24:1-[acp] + NADP(+) | intracellular | 1.1.1.100 | MetaCyc_GJSX_1400_MONOMER | -
MNXR64056_i | H(+) + a cis,cis-delta7,25-3-oxo-C44:2-[acp] + NADPH ⇌ a cis,cis-delta7,25-3-hydroxyC44:2-[acp] + NADP(+) | intracellular | 1.1.1.100 | MetaCyc_GJSX_1400_MONOMER | -
MNXR62742_i | H(+) + NADPH + a 3-oxo-docosapentaenoyl [acp] ⇌ NADP(+) + 3R-hydroxy-docosapentaenoyl [acp] | intracellular | 1.1.1.100 | MetaCyc_GJSX_1400_MONOMER | -
MNXR20969_i | H(+) + a 3-oxo-cis-Δ9-hexadecenoyl-[acp] + NADPH ⇌ a 3R-hydroxy cis Δ9-hexadecenoyl-[acp] + NADP(+) | intracellular | 1.1.1.100 | MetaCyc_GJSX_1400_MONOMER | -
MNXR20970_i | a 3R-hydroxy cis Δ9-hexadecenoyl-[acp] ⇌ a trans-Δ3-cis-Δ9-hexadecenoyl-[acp] + H2O | intracellular | 4.2.1.59 | - | -
MNXR23864_i | H(+) + NADPH + a 3-oxo-hexanoyl-[acp] ⇌ an (R)-3-hydroxyhexanoyl-[acp] + NADP(+) | intracellular | 1.1.1.100 | MetaCyc_GJSX_1400_MONOMER | -
MNXR23865_i | H2O + a trans hex-2-enoyl-[acp] ⇌ an (R)-3-hydroxyhexanoyl-[acp] | intracellular | 4.2.1.59 | - | -
MNXR64086_i | H(+) + a cis-delta17-3-oxo-C36:1-[acp] + NADPH ⇌ a cis-delta17-3-hydroxyC36:1-[acp] + NADP(+) | intracellular | 1.1.1.100 | MetaCyc_GJSX_1400_MONOMER | -
MNXR62733_i | H(+) + NADPH + 3-oxo-eicosatrienoyl-CoA ⇌ NADP(+) + 3-hydroxy-eicosatrienoyl-CoA | intracellular | 1.1.1.100 | MetaCyc_GJSX_1400_MONOMER | -
MNXR23861_i | H(+) + NADPH + an acetoacetyl-[acp] ⇌ NADP(+) + a (R)-3-hydroxybutanoyl-[acp] | intracellular | 1.1.1.100 | MetaCyc_GJSX_1400_MONOMER | -
MNXR20006_i | H2O + a crotonyl-[acp] ⇌ a (R)-3-hydroxybutanoyl-[acp] | intracellular | 4.2.1.59 | - | -
MNXR64075_i | H(+) + a cis,cis-delta11,23-3-oxo-C42:2-[acp] + NADPH ⇌ a cis,cis-delta11,23-3-hydroxyC42:2-[acp] + NADP(+) | intracellular | 1.1.1.100 | MetaCyc_GJSX_1400_MONOMER | -
MNXR23874_i | H(+) + NADPH + a 3-oxo-dodecanoyl-[acp] ⇌ a (R)-3-hydroxydodecanoyl-[acp] + NADP(+) | intracellular | 1.1.1.100 | MetaCyc_GJSX_1400_MONOMER | -
MNXR23875_i | H2O + a trans dodec-2-enoyl-[acp] ⇌ a (R)-3-hydroxydodecanoyl-[acp] | intracellular | 4.2.1.59 | - | -
MNXR64058_i | H(+) + a cis,cis-delta5,17-3-oxo-C36:2-[acp] + NADPH ⇌ a cis,cis-delta5,17-3-hydroxyC36:2[acp] + NADP(+) | intracellular | 1.1.1.100 | MetaCyc_GJSX_1400_MONOMER | -
MNXR64025_i | H(+) + a cis,cis-delta17,35-3-oxo-C54:2-[acp] + NADPH ⇌ a cis,cis-delta17,35-3-hydroxyC54:2-[acp] + NADP(+) | intracellular | 1.1.1.100 | MetaCyc_GJSX_1400_MONOMER | -
MNXR23871_i | H(+) + NADPH + a 3-oxo-decanoyl-[acp] ⇌ NADP(+) + an (R)-3-hydroxydecanoyl-[acp] | intracellular | 1.1.1.100 | MetaCyc_GJSX_1400_MONOMER | -
MNXR20342_i | H2O + a trans-Δ2-decenoyl-[acp] ⇌ an (R)-3-hydroxydecanoyl-[acp] | intracellular | 4.2.1.59 | - | -
MNXR64037_i | H(+) + a cis,cis-delta9,21-3-oxo-C40:2-[acp] + NADPH ⇌ a cis,cis-delta9,21-3-hydroxyC40:2-[acp] + NADP(+) | intracellular | 1.1.1.100 | MetaCyc_GJSX_1400_MONOMER | -
MNXR23868_i | H(+) + NADPH + a 3-oxo-octanoyl-[acp] ⇌ a (R)-3-hydroxyoctanoyl-[acp] + NADP(+) | intracellular | 1.1.1.100 | MetaCyc_GJSX_1400_MONOMER | -
MNXR20007_i | H2O + a trans oct-2-enoyl-[acp] ⇌ a (R)-3-hydroxyoctanoyl-[acp] | intracellular | 4.2.1.59 | - | -
MNXR64011_i | H(+) + a cis,cis-delta13,31-3-oxo-C50:2-[acp] + NADPH ⇌ a cis,cis-delta13,31-3-hydroxy C50:2-[acp] + NADP(+) | intracellular | 1.1.1.100 | MetaCyc_GJSX_1400_MONOMER | -
MNXR23878_i | H(+) + NADPH + a 3-oxo-myristoyl-[acp] ⇌ NADP(+) + an (3R)-3-hydroxymyristoyl-[acp] | intracellular | 1.1.1.100 | MetaCyc_GJSX_1400_MONOMER | -
MNXR38093_i | H(+) + UDP-2,3-bis(3-hydroxytetradecanoyl)-D-glucosamine(2-) + holo-[acyl-carrier protein] ⇌ UDP-3-O-[(3R)-3-hydroxytetradecanoyl]-D-glucosamine(1-) + an (3R)-3-hydroxymyristoyl-[acp] | intracellular | 2.3.1.191 | MetaCyc_GJSX_1334_MONOMER | -
MNXR23879_i | H2O + a trans tetradec-2-enoyl-[acp] ⇌ an (3R)-3-hydroxymyristoyl-[acp] | intracellular | 4.2.1.59 | MetaCyc_GJSX_1333_MONOMER | -
MNXR38095_i | UDP-N-acetyl-alpha-D-glucosamine(2-) + an (3R)-3-hydroxymyristoyl-[acp] ⇌ UDP-3-O-[(3R)-3-hydroxytetradecanoyl]-N-acetyl-alpha-D-glucosamine + holo-[acyl-carrier protein] | intracellular | 2.3.1.129 | MetaCyc_GJSX_1332_MONOMER | -
MNXR38007_i | 1-palmitoyl-sn-glycerol 3-phosphate + a palmitoyl-[acp] ⇌ dipalmitoyl phosphatidate + holo-[acyl-carrier protein] | intracellular | 2.3.1.51 | - | -
MNXR64052_i | H(+) + a cis-delta7-3-oxo-C26:1-[acp] + NADPH ⇌ a cis-delta7-3-hydroxyC26:1-[acp] + NADP(+) | intracellular | 1.1.1.100 | MetaCyc_GJSX_1400_MONOMER | -
MNXR64073_i | H(+) + a cis,cis-delta9,27-3-oxo-C46:2-[acp] + NADPH ⇌ a cis,cis-delta9,27-3-hydroxyC46:2-[acp] + NADP(+) | intracellular | 1.1.1.100 | MetaCyc_GJSX_1400_MONOMER | -
MNXR64065_i | H(+) + a cis,cis-delta15,27-3-oxo-C46:2-[acp] + NADPH ⇌ a cis,cis-delta15,27-3-hydroxyC46:2-[acp] + NADP(+) | intracellular | 1.1.1.100 | MetaCyc_GJSX_1400_MONOMER | -
MNXR64059_i | H(+) + a cis,cis-delta19,37-3-oxo-C56:2-[acp] + NADPH ⇌ a cis,cis-delta19,37-3-hydroxy-C56:2-[acp] + NADP(+) | intracellular | 1.1.1.100 | MetaCyc_GJSX_1400_MONOMER | -
MNXR64051_i | H(+) + a cis-delta15-3-oxo-C34:1-[acp] + NADPH ⇌ a cis-delta15-3-hydroxyC34:1-[acp] + NADP(+) | intracellular | 1.1.1.100 | MetaCyc_GJSX_1400_MONOMER | -
MNXR64039_i | H(+) + a cis-delta13-3-oxo-C32:1-[acp] + NADPH ⇌ a cis-delta13-3-hydroxyC32:1-[acp] + NADP(+) | intracellular | 1.1.1.100 | MetaCyc_GJSX_1400_MONOMER | -
MNXR23888_i | H(+) + a 3-oxo-petroslinoyl-[acp] + NADPH ⇌ a (R)-3-hydroxypetroselinoyl-[acp] + NADP(+) | intracellular | 1.1.1.100 | MetaCyc_GJSX_1400_MONOMER | -
MNXR19616_i | H(+) + NADPH + a 3-oxoacyl-[acp] ⇌ NADP(+) + a (3R)-3-hydroxyacyl-[acyl-carrier protein] | intracellular | 1.1.1.100 | MetaCyc_GJSX_1400_MONOMER | -
MNXR19611_i | H2O + a trans-2-enoyl-[acyl-carrier protein] ⇌ a (3R)-3-hydroxyacyl-[acyl-carrier protein] | intracellular | 4.2.1.59 | - | -
MNXR21506_i | H(+) + a 3-oxo-glutaryl-[acp] methyl ester + NADPH ⇌ a 3R-hydroxyglutaryl-[acp] methyl ester + NADP(+) | intracellular | 1.1.1.100 | - | -
MNXR21507_i | a 3R-hydroxyglutaryl-[acp] methyl ester ⇌ an enoylglutaryl-[acp] methyl ester + H2O | intracellular | 4.2.1.59 | - | -
MNXR62989_i | H(+) + NADPH + 3-oxo-docosapentaenoyl-CoA ⇌ NADP(+) + 3-hydroxy-docosapentaenoyl-CoA | intracellular | 1.1.1.100 | MetaCyc_GJSX_1400_MONOMER | -
MNXR63636_i | H(+) + NADPH + succinyl-CoA ⇌ CoA + 4-oxobutanoate + NADP(+) | intracellular | 1.2.1.76 | MetaCyc_GJSX_1781_MONOMER | -
RXN-14050 | 1-pyrroline-3-hydroxy-5-carboxylate + NADP(+) + 2 H2O ⇌ NADPH + H(+) + 4-hydroxy-L-glutamate: C5H8NO5 | intracellular | - | MetaCyc_GJSX_646_MONOMER | -
MNXR61357_i: 3-succinoylsemialdehyde-pyridine dehydrogenase | 2 H(+) + NADPH + 4-oxo-4-(pyridin-3-yl)butanoate ⇌ 4-oxo-4-(pyridin-3-yl)butanal + H2O + NADP(+) | intracellular | 1.2.1.83 | - | -
MNXR61355_i: pesudooxynicotine oxidase | H2O + dioxygen + pseudooxynicotine ⇌ 4-oxo-4-(pyridin-3-yl)butanal + hydrogen peroxide + methylammonium | intracellular | 1.4.3.24 | - | -
MNXR14636_i: primary_alcohol:NADP+ oxidoreductase | H(+) + aldehyde + NADPH ⇌ NADP(+) + a primary alcohol | intracellular | 1.1.1.2, 1.1.1.71 | MetaCyc_GJSX_1150_MONOMER | -
MNXR63926_i | thioredoxin + alkyl hydroperoxide ⇌ thioredoxin disulfide + H2O + a primary alcohol | intracellular | 1.11.1.15 | MetaCyc_GJSX_863_MONOMER or MetaCyc_GJSX_890_MONOMER | -
MNXR56440_i: phosphate-monoester phosphohydrolase | a primary alcohol + phosphate ⇌ phosphate monoester (0) + H2O | intracellular | 3.1.3.1, 3.1.3.2 | MetaCyc_GJSX_90_MONOMER | -
MNXR61450_i | [protein]-disulfide + H2O + a primary alcohol ⇌ alkyl hydroperoxide + 2 peptidyl-cysteine | intracellular | 1.11.1.15 | MetaCyc_GJSX_863_MONOMER | -
MNXR61891_i | acceptor beta-D-glucuronoside + H2O ⇌ a primary alcohol + D-glucuronate | intracellular | 3.2.1.31 | - | -
MNXR37389_i: alcohol:azurin oxidoreductase | a primary alcohol + an oxidized azurin ⇌ aldehyde + a reduced azurin | intracellular | 1.1.9.1 | MetaCyc_GJSX_1150_MONOMER | -
MNXR14641_i: 2-oxo-acid carboxy-lyase (aldehyde-forming) | H(+) + a 2-oxocarboxylate ⇌ CO(2) + aldehyde | intracellular | 4.1.1.1 | MetaCyc_GJSX_1773_MONOMER or MetaCyc_GJSX_1774_MONOMER | -
MNXR37386_i | 2 an oxidized cytochrome cL + a primary alcohol ⇌ 2 a reduced cytochrome cL + aldehyde | intracellular | 1.1.2.7 | MetaCyc_GJSX_1150_MONOMER | -
MNXR37387_i | a primary alcohol + 2 an oxidized cytochrome c550 ⇌ aldehyde + 2 a reduced cytochrome c550 | intracellular | 1.1.2.8 | MetaCyc_GJSX_1150_MONOMER | -
MNXR55224_i | H(+) + 1,4-dihydroxy-2-naphthoate + all-trans-Octaprenyl diphosphate ⇌ diphosphate(3-) + CO(2) + 2-demethylmenaquinol-8 | intracellular | 2.5.1.74 | MetaCyc_GJSX_2195_MONOMER | -
MNXR710_i | H(+) + S-adenosyl-L-homocysteine + menaquinol-8 ⇌ S-adenosyl-L-methionine + 2-demethylmenaquinol-8 | intracellular | 2.1.1.163 | MetaCyc_GJSX_2068_MONOMER | -
MNXR23690_i | H(+) + menaquinone-7 + S-adenosyl-L-homocysteine ⇌ demethylmenaquinone-7 + S-adenosyl-L-methionine | intracellular | 2.1.1.163 | MetaCyc_GJSX_2068_MONOMER | -
MNXR23710_i | H(+) + S-adenosyl-L-homocysteine + menaquinol-6 ⇌ S-adenosyl-L-methionine + demethylmenaquinol-6 | intracellular | 2.1.1.163 | MetaCyc_GJSX_2068_MONOMER | -
MNXR62408_i | H(+) + 2-O-methylguanosine2251 in 23S rRNA + S-adenosyl-L-homocysteine ⇌ guanosine2251 in 23S rRNA + S-adenosyl-L-methionine | intracellular | 2.1.1.185 | MetaCyc_GJSX_1375_MONOMER | -
MNXR49698_i | S-adenosyl-L-homocysteine + a methylated methyl acceptor ⇌ S-adenosyl-L-methionine + a demethylated methyl acceptor | intracellular | 2.1.1.- | - | -
MNXR19339_i | S-adenosyl-L-homocysteine + a protein c-terminal s-farnesyl-l-cysteine methyl ester ⇌ S-adenosyl-L-methionine + a protein c-terminal S-farnesyl-L-cysteine | intracellular | 2.1.1.100 | MetaCyc_GJSX_180_MONOMER or MetaCyc_GJSX_1316_MONOMER | -
MNXR24845_i | S-adenosyl-L-homocysteine + N7-methylguanine46 in tRNA ⇌ guanine46 in tRNA + S-adenosyl-L-methionine | intracellular | 2.1.1.33 | MetaCyc_GJSX_1958_MONOMER | -
MNXR57541_i | H(+) + S-adenosyl-L-homocysteine + N1-methylguanine9 in tRNA ⇌ guanine9 in tRNA + S-adenosyl-L-methionine | intracellular | 2.1.1.221 | MetaCyc_GJSX_1935_MONOMER | -
MNXR57540_i | H(+) + S-adenosyl-L-homocysteine + N1-methylguanine37 in tRNA ⇌ guanine37 in tRNA + S-adenosyl-L-methionine | intracellular | 2.1.1.228 | MetaCyc_GJSX_1935_MONOMER | -
MNXR21572_i | N7-methylguanine527 in 16S rRNA + S-adenosyl-L-homocysteine ⇌ guanine527 in 16S rRNA + S-adenosyl-L-methionine | intracellular | 2.1.1.170 | MetaCyc_GJSX_1720_MONOMER | -
MNXR8095_i: S-adenosyl-L-methionine:fluoride adenosyltransferase | 5'-deoxy-5'-fluoroadenosine + L-methionine zwitterion ⇌ S-adenosyl-L-methionine + fluoride | intracellular | 2.5.1.63 | - | -
MNXR62640_i | 2 H(+) + 2-Methyl-4-amino-5-hydroxymethylpyrimidine diphosphate + 2-(2-carboxy-4-methylthiazol-5-yl)ethyl phosphate ⇌ diphosphate(3-) + CO(2) + thiamine(1+) monophosphate(2-) | intracellular | 2.5.1.3 | MetaCyc_GJSX_1898_MONOMER | -
MNXR63219_i | H(+) + a 2(R)-hydroperoxy fatty acid ⇌ CO(2) + H2O + fatty aldehyde | intracellular | - | - | -
MNXR57132_i | H(+) + CO(2) + reduced ferredoxin ⇌ oxidized ferredoxin + H2O + carbon monoxide | intracellular | 1.2.7.4 | - | -
MNXR61853_i | CoA + a [methyl-Co(III) corrinoid Fe-S protein] + carbon monoxide ⇌ acetyl-CoA(4-) + a [Co(I) corrinoid Fe-S protein] | intracellular | 2.3.1.169 | - | -
MNXR20546_i | 5-methyltetrahydrofolate(2-) + a [Co(I) corrinoid Fe-S protein] ⇌ (6S)-5,6,7,8-tetrahydrofolate + a [methyl-Co(III) corrinoid Fe-S protein] | intracellular | 2.1.1.258 | - | -
MNXR62026_i | (6S)-5,6,7,8-tetrahydrofolate + N-formylmethionyl-tRNA(fMet) ⇌ 10-formyltetrahydrofolate(2-) + L-methionyl-tRNA(fMet) | intracellular | 2.1.2.9 | MetaCyc_GJSX_1804_MONOMER | -
MNXR22522_i | 2 H2O + acetyl-CoA(4-) ⇌ 5 H(+) + CoA + glyoxylate | intracellular | - | - | -
MNXR62931_i | H(+) + 2-iminoacetate + H2O ⇌ NH4(+) + glyoxylate | intracellular | 1.4.3.19 | - | -
MNXR24226_i | H(+) + NH4(+) ⇌ NH4(+) | intracellular | - | - | -
MNXR24220_i | 7 H(+) + nitrite + 6 a reduced cytochrome c552 ⇌ 6 an oxidized cytochrome c552 + NH4(+) + 2 H2O | intracellular | 1.7.2.2 | MetaCyc_GJSX_1277_MONOMER or MetaCyc_GJSX_1281_MONOMER | -
MNXR61471_i | 7 H(+) + nitrite + 6 a reduced c-type cytochrome ⇌ NH4(+) + 2 H2O + 6 ferricytochrome c | intracellular | 1.7.2.2 | MetaCyc_GJSX_1277_MONOMER or MetaCyc_GJSX_1281_MONOMER | -
MNXR61999_i | (S)-lactate + 2 ferricytochrome c ⇌ 2 a reduced c-type cytochrome + pyruvate | intracellular | 1.1.2.3 | MetaCyc_GJSX_1006_MONOMER | -
MNXR61915_i | 2 H2O + 2 ferricytochrome c ⇌ 2 a reduced c-type cytochrome + hydrogen peroxide | intracellular | 1.11.1.5 | MetaCyc_GJSX_229_MONOMER | -
MNXR61914_i | 2 H2O + 4 ferricytochrome c ⇌ 4 a reduced c-type cytochrome + dioxygen | intracellular | 1.9.3.1 | MetaCyc_GJSX_190_MONOMER or MetaCyc_GJSX_191_MONOMER | -
MNXR22215_i | 2 Fe(2+) + 2 dioxygen ⇌ 2 Fe(3+) + 2 superoxide | intracellular | - | - | -
MNXR62621_i | H(+) + Fe(2+) + hydrogen peroxide ⇌ Fe(3+) + H2O + hydroxyl | intracellular | - | - | -
MNXR62372_i | H(+) + 8-oxo-dGTP ⇌ dGTP(3-) + hydroxyl | intracellular | - | - | -
MNXR62371_i | H(+) + 8-oxo-GTP ⇌ GTP + hydroxyl | intracellular | - | - | -
MNXR4893_i: superoxide:superoxide oxidoreductase | 2 H(+) + 2 superoxide ⇌ hydrogen peroxide + dioxygen | intracellular | 1.15.1.1 | MetaCyc_GJSX_1314_MONOMER | -
RXN-13991 | a 7,8-dihydroxy-long-chain acyl-[acp]: + dioxygen + a reduced flavodoxin ⇌ 7-oxoheptanoyl-[acyl-carrier-protein]: + an n-alkanal + 2 H2O + an oxidized flavodoxin | intracellular | - | - | -
RXN-13834 | acyl-[acyl-carrier protein] + 2 a reduced flavodoxin + 3 dioxygen ⇌ a pimelyl-[acp] + an n-alkanal + 2 an oxidized flavodoxin + 3 H2O + H(+) | intracellular | - | - | -
RXN-13836 | a 7-hydroxy-long-chain acyl-[acp]: + a reduced flavodoxin + dioxygen ⇌ a 7,8-dihydroxy-long-chain acyl-[acp]: + an oxidized flavodoxin + H2O | intracellular | - | - | -
MNXR63548_i | H(+) + H2O + (3,4-dihydroxyphenyl)acetate + FAD ⇌ H(+) + FADH2 + dioxygen + 4-hydroxyphenylacetate | intracellular | 1.14.14.9 | MetaCyc_GJSX_1767_MONOMER | -
MNXR22261_i | H(+) + 2-iminoacetate + hydrogen peroxide ⇌ glycine + dioxygen | intracellular | 1.4.3.19 | - | -
MNXR36124_i | S-alkyl-L-cysteine + glycine ⇌ a [Cys-Gly]-S-conjugate + H2O | intracellular | 3.4.11.2 | MetaCyc_GJSX_675_MONOMER | -
MNXR63160_i | H2O + 4-hydroxy-2-nonenal-[Cys-Gly] conjugate ⇌ glycine + 4-hydroxy-2-nonenal-[L-Cys] conjugate | intracellular | 3.4.11.2 | - | -
MNXR61836_i | H(+) + glycine + succinyl-CoA ⇌ CoA + CO(2) + 5-aminolevulinate | intracellular | 2.3.1.37 | MetaCyc_GJSX_1415_MONOMER | -
MNXR16307_i: 4-(phosphonooxy)threonine:NAD oxidoreductase | NADH(2-) + 3-ammonio-2-oxopropyl phosphate(1-) + CO(2) ⇌ 4-(phosphonooxy)-L-threonine + NAD(+) | intracellular | 1.1.1.262 | MetaCyc_GJSX_2106_MONOMER | -
MNXR23091_i | 2 H2O + L-1-piperideine-6-carboxylate + NAD(+) ⇌ H(+) + NADH(2-) + L-2-aminoadipate | intracellular | 1.2.1.- | MetaCyc_GJSX_1781_MONOMER | -
MNXR26379_i | 2 H(+) + NADH(2-) + urate ⇌ 9H-xanthine + H2O + NAD(+) | intracellular | 1.17.1.4 | - | -
MNXR22552_i | NADH(2-) + CO(2) + D-ribulose 5-phosphate(2-) ⇌ 6-phosphonatooxy-D-gluconate + NAD(+) | intracellular | 1.1.1.- | - | -
MNXR37188_i | H(+) + NADH(2-) + keto-D-fructuronate ⇌ D-mannonate + NAD(+) | intracellular | 1.1.1.57 | - | -
MNXR4977_i | H(+) + NADH(2-) + D-tagaturonate ⇌ D-altronate + NAD(+) | intracellular | 1.1.1.58 | - | -
MNXR61938_i | DNA + NAD(+) + (deoxynucleotides)(m) ⇌ AMP + beta-nicotinamide D-ribonucleotide + (deoxynucleotides)(m) | intracellular | 6.5.1.2 | MetaCyc_GJSX_2038_MONOMER | -
MNXR61937_i | diphosphate(3-) + AMP + deoxyribonucleotide ⇌ deoxyribonucleotide + ATP + (deoxynucleotides)(m) | intracellular | 6.5.1.1 | MetaCyc_GJSX_2038_MONOMER | -
MNXR55357_i: FADH2:NAD+ oxidoreductase | 2 H(+) + NADH(2-) + FAD ⇌ H(+) + FADH2 + NAD(+) | intracellular | 1.5.1.37, 1.5.1.45 | MetaCyc_GJSX_1767_MONOMER | -
MNXR21100_i | H(+) + NADH(2-) + 3-methoxy-4-hydroxyphenylglycolaldehyde ⇌ 3-methoxy-4-hydroxyphenylglycol + NAD(+) | intracellular | 1.1.1.1 | MetaCyc_GJSX_1150_MONOMER | -
MNXR22914_i | H(+) + NADH(2-) + 3-methylthiopropanal ⇌ 3-methylthiopropanol + NAD(+) | intracellular | 1.1.1.1 | MetaCyc_GJSX_1150_MONOMER | -
MNXR8926_i: Secondary_alcohol:NAD+ oxidoreductase | H(+) + NADH(2-) + ketone ⇌ a secondary alcohol + NAD(+) | intracellular | 1.1.1.1, 1.1.1.- | MetaCyc_GJSX_1150_MONOMER | -
RXN66-478 | phytol + NAD(+) ⇌ phytenal: C20H38O + NADH(2-) + H(+) | intracellular | - | MetaCyc_GJSX_1150_MONOMER | -
MNXR9877_i | 2 H(+) + AMP + NMNH ⇌ NADH(2-) + H2O | intracellular | 3.6.1.18, 3.6.1.22, 3.6.1.9 | MetaCyc_GJSX_2011_MONOMER | -
MNXR16261_i: 3-Methylbutanol:NAD(P) oxidoreductase | H(+) + NADH(2-) + 3-methylbutanal ⇌ isoamylol + NAD(+) | intracellular | 1.1.1.1, 1.1.1.265 | MetaCyc_GJSX_1150_MONOMER | -
MNXR22689_i | H(+) + NADH(2-) + 3-indoleglycolaldehyde ⇌ NAD(+) + indole-3-glycol | intracellular | 1.1.1.1 | MetaCyc_GJSX_1150_MONOMER | -
MNXR22908_i | H(+) + NADH(2-) + 2-methylbutanal ⇌ 2-methylbutan-1-ol + NAD(+) | intracellular | 1.1.1.1 | MetaCyc_GJSX_1150_MONOMER | -
MNXR21032_i | H(+) + NADH(2-) + (5-hydroxyindol-3-yl)acetaldehyde ⇌ NAD(+) + 5-hydroxytryptophol | intracellular | 1.1.1.1 | MetaCyc_GJSX_1150_MONOMER | -
MNXR8037_i: fluoroacetaldehyde:NAD+ oxidoreductase | H2O + fluoroacetaldehyde + NAD(+) ⇌ 2 H(+) + NADH(2-) + fluoroacetate | intracellular | 1.2.1.69 | - | -
MNXR64215_i | H2O + 2 NAD(+) + UDP-N-acetyl-alpha-D-mannosamine ⇌ 3 H(+) + 2 NADH(2-) + UDP-N-acetyl-beta-D-mannosaminouronate | intracellular | 1.1.1.- | MetaCyc_GJSX_156_MONOMER | -
MNXR56888_i | H(+) + UDP + beta-D-ManNAcA-(1->4)-alpha-D-GlcNAc-1-diphospho-ditrans,octacis-undecaprenol ⇌ N-acetyl-D-glucosaminyldiphospho-ditrans,octacis-undecaprenol + UDP-N-acetyl-beta-D-mannosaminouronate | intracellular | 2.4.1.180 | - | -
MNXR39721_i: UDP-N-acetyl-D-glucosamine:undecaprenyl-phosphate N-acetyl-D-glucosamine phosphotransferase | UDP-N-acetyl-alpha-D-glucosamine(2-) + ditrans,octacis-undecaprenyl phosphate ⇌ N-acetyl-D-glucosaminyldiphospho-ditrans,octacis-undecaprenol + UMP(2-) | intracellular | 2.7.8.33 | MetaCyc_GJSX_515_MONOMER | -
RXN-14025 | UMP(2-) + H2O ⇌ uridine + phosphate | intracellular | - | MetaCyc_GJSX_1435_MONOMER or MetaCyc_GJSX_1858_MONOMER | -
MNXR14429_i | H(+) + 2 H(+) + UMP(2-) + 2 phosphate ⇌ UTP (3-) + 2 H2O | intracellular | 3.1.3.2, 3.6.1.29, 3.6.1.5 | - | -
MNXR24870_i | diphosphate(3-) + a uridylylated PII protein ⇌ a PII protein + UTP (3-) | intracellular | 2.7.7.59 | MetaCyc_GJSX_512_MONOMER | -
MNXR37391_i | ditrans,octacis-undecaprenyl phosphate + UDP-N-acetylmuramoyl-L-alanyl-γ-D-glutamyl-L-lysyl-D-alanine ⇌ N-acetylmuramoyl-L-alanyl-γ-D-glutamyl-L-lysyl- D-alanyl-diphosphoundecaprenol + UMP(2-) | intracellular | 2.7.8.13 | MetaCyc_GJSX_1160_MONOMER | -
MNXR36198_i | UDP-N-acetylmuramoyl-L-alanyl-gamma-D-glutamyl-L-lysyl-D-alanyl-D-alanine(3-) + ditrans,octacis-undecaprenyl phosphate ⇌ undecaprenyldiphosphonato-N-acetylmuramoyl-L-alanyl-D-gamma-glutamyl-L-lysyl-D-alanyl-D-alanine + UMP(2-) | intracellular | 2.7.8.13 | MetaCyc_GJSX_1160_MONOMER | -